# De Novo Triacylglycerol Biosynthesis TG(i-24:0/18:0/i-22:0) (SMP0042681, PW043585)

Organism: Homo sapiens
Category: Metabolic

## Description
A triglyceride (TG, triacylglycerol, TAG, or triacylglyceride) is an ester derived from glycerol and three fatty acids. Triglycerides are the main constituents of body fat in humans and other animals, as well as vegetable fat. They are also present in the blood to enable the bidirectional transference of adipose fat and blood glucose from the liver, and are a major component of human skin oils. (Wikipedia) De novo biosynthesis of triglycerides is also known as the phosphatidic acid pathway, and it is mainly associated with the liver and adipose tissue. All membrane-localized enzymes are coloured dark green in the image. First, dihydroxyacetone phosphate (or glycerone phosphate) from glycolysis is used by the cytosolic enzyme glycerol-3-phosphate dehydrogenase [NAD(+)] to synthesize sn-glycerol 3-phosphate. Second, the mitochondrial outer membrane enzyme glycerol-3-phosphate acyltransferase esterifies an acyl-group to the sn-1 position of sn-glycerol 3-phosphate to form 1-acyl-sn-glycerol 3-phosphate (lysophosphatidic acid or LPA). The next three steps are localized to the endoplasmic reticulum membrane. The enzyme 1-acyl-sn-glycerol-3-phosphate acyltransferase converts LPA into phosphatidic acid (1,2-diacyl-sn-glycerol 3-phosphate) by esterifying an acyl-group to the sn-2 position of the glycerol backbone. Next, magnesium-dependent phosphatidate phosphatase catalyzes the conversion of phosphatidic acid into diacylglycerol. Last, the enzyme diacylglycerol O-acyltransferase synthesizes triacylglycerol from diacylglycerol and a fatty acyl-CoA.

## Reactions and transport
1. NADH + Dihydroxyacetone phosphate + Hydrogen Ion => NAD + Glycerol 3-phosphate; catalyst: Glycerol-3-phosphate dehydrogenase [NAD(+)], cytoplasmic (GPD1)
2. Isotetracosanoyl-CoA + Glycerol 3-phosphate => Coenzyme A + LPA(i-24:0/0:0); catalyst: Glycerol-3-phosphate acyltransferase 1, mitochondrial (GPAM)
3. Stearoyl-CoA + LPA(i-24:0/0:0) => Coenzyme A + PA(i-24:0/18:0); catalyst: 1-acyl-sn-glycerol-3-phosphate acyltransferase alpha (AGPAT1)
4. Water + PA(i-24:0/18:0) => DG(i-24:0/18:0/0:0) + Phosphate; catalyst: Phosphatidate phosphatase LPIN1 (LPIN1)
5. DG(i-24:0/18:0/0:0) + Isodocosanoyl-CoA => Coenzyme A + TG(i-24:0/18:0/i-22:0); catalyst: Diacylglycerol O-acyltransferase 1 (DGAT1)

## Linked pathways
Glycolysis via Dihydroxyacetone phosphate

## Proteins
Glycerol-3-phosphate acyltransferase 1, mitochondrial (GPAM, Q9HCL2); Glycerol-3-phosphate dehydrogenase [NAD(+)], cytoplasmic (GPD1, P21695); 1-acyl-sn-glycerol-3-phosphate acyltransferase alpha (AGPAT1, Q99943); Diacylglycerol O-acyltransferase 1 (DGAT1, O75907); Phosphatidate phosphatase LPIN1 (LPIN1, Q14693)

## Metabolites
Coenzyme A; DG(i-24:0/18:0/0:0); Dihydroxyacetone phosphate; Glycerol 3-phosphate; Hydrogen Ion; Isodocosanoyl-CoA; Isotetracosanoyl-CoA; LPA(i-24:0/0:0); NAD; NADH; PA(i-24:0/18:0); Phosphate; Stearoyl-CoA; TG(i-24:0/18:0/i-22:0); Water

## References
PMID 18238778, PMID 21873652, PMID 16214399, PMID 8944226, PMID 24549054, PMID 7772607, PMID 14702039, PMID 17974005